De Novo Triacylglycerol Biosynthesis TG(10:0/12:0/15:0) (SMP0108471, PW109513)

Organism: Bos taurus
Category: Metabolic

Reactions and transport:
1. NADH + Dihydroxyacetone phosphate + Hydrogen Ion => NAD + Glycerol 3-phosphate; enzyme: Glycerol-3-phosphate dehydrogenase [NAD(+)], cytoplasmic (GPD1)
2. Decanoyl-CoA + Glycerol 3-phosphate => Coenzyme A + LPA(10:0/0:0); enzyme: Dihydroxyacetone phosphate acyltransferase (GNPAT)
3. Transport: LPA(10:0/0:0) [Mitochondrial Outer Membrane] => LPA(10:0/0:0) [Endoplasmic Reticulum Membrane]
4. Lauroyl-CoA + LPA(10:0/0:0) => Coenzyme A + PA(10:0/12:0); enzyme: 1-acyl-sn-glycerol-3-phosphate acyltransferase alpha (AGPAT1)
5. PA(10:0/12:0) + Water => DG(10:0/12:0/0:0) + Phosphate; enzyme: Lipin 1 (LPIN1)
6. Pentadecanoyl-CoA + DG(10:0/12:0/0:0) => Coenzyme A + TG(10:0/12:0/15:0); enzyme: Diacylglycerol O-acyltransferase 1 (DGAT1)

Linked pathways:
Glycolysis via Dihydroxyacetone phosphate

Proteins:
Glycerol-3-phosphate dehydrogenase [NAD(+)], cytoplasmic (GPD1, Q5EA88); Dihydroxyacetone phosphate acyltransferase (GNPAT, A4IF87); Lipin 1 (LPIN1, E1BPE8); Diacylglycerol O-acyltransferase 1 (DGAT1, Q8MK44); 1-acyl-sn-glycerol-3-phosphate acyltransferase alpha (AGPAT1, Q95JH2)

Metabolites:
Coenzyme A; DG(10:0/12:0/0:0); Decanoyl-CoA; Dihydroxyacetone phosphate; Glycerol 3-phosphate; Hydrogen Ion; LPA(10:0/0:0); Lauroyl-CoA; NAD; NADH; PA(10:0/12:0); Pentadecanoyl-CoA; Phosphate; TG(10:0/12:0/15:0); Water

Summary:
A triglyceride (TG, triacylglycerol, TAG, or triacylglyceride) is an ester derived from glycerol and three fatty acids. Triglycerides are the main constituents of body fat in humans and other animals, as well as vegetable fat. They are also present in the blood to enable the bidirectional transference of adipose fat and blood glucose from the liver, and are a major component of human skin oils (Wikipedia). De novo biosynthesis of triglycerides is also known as the phosphatidic acid pathway, and it is mainly associated with the liver and adipose tissue. All membrane-localized enzymes are coloured dark green in the image. First, dihydroxyacetone phosphate (or glycerone phosphate) from glycolysis is used by the cytosolic enzyme glycerol-3-phosphate dehydrogenase [NAD(+)] to synthesize sn-glycerol 3-phosphate. Second, the mitochondrial outer membrane enzyme glycerol-3-phosphate acyltransferase esterifies an acyl-group to the sn-1 position of sn-glycerol 3-phosphate to form 1-acyl-sn-glycerol 3-phosphate (lysophosphatidic acid or LPA). The next three steps are localized to the endoplasmic reticulum membrane. The enzyme 1-acyl-sn-glycerol-3-phosphate acyltransferase converts LPA into phosphatidic acid (1,2-diacyl-sn-glycerol 3-phosphate) by esterifying an acyl-group to the sn-2 position of the glycerol backbone. Next, magnesium-dependent phosphatidate phosphatase catalyzes the conversion of phosphatidic acid into diacylglycerol. Last, the enzyme diacylglycerol O-acyltransferase synthesizes triacylglycerol from diacylglycerol and a fatty acyl-CoA.